One subsystem of AGORA2 Corynebacterium matruchotii ATCC 14266, a genome-scale metabolic model of Corynebacterium matruchotii ATCC 14266, version 2.01: 26 reactions and 14 genes.

1. (R)-2,3-Dihydroxy-3-methylpentanoate:NADP+ oxidoreductase, EC 1.1.1.86
   (R)-2,3-Dihydroxy-3-methylpentanoate + NADP+ ⇌ (R)-3-Hydroxy-3-methyl-2-oxopentanoate + H+ + NADPH  (cytosol)
   Genes: ilvC

2. (S)-2-Aceto-2-hydroxybutanoate isomerase, EC 1.1.1.86, 5.4.99.3
   (S)-2-Aceto-2-hydroxybutanoate ⇌ (R)-3-Hydroxy-3-methyl-2-oxopentanoate  (cytosol)
   Genes: ilvC

3. 3-hydroxyisobutyryl-CoA hydrolase, EC 3.1.2.4
   (S)-3-Hydroxyisobutyryl-CoA + H2O → 3-hydroxy-2-methylpropanoate + CoA + H+  (cytosol)
   Genes: HMPREF0299_RS12100

4. 3-methylbutanoyl-CoA:enzyme N6-(dihydrolipoyl)lysine, EC 2.3.1.168
   dihydrolipoamide + Isovaleryl-CoA ⇌ S-(2-Methylbutanoyl)-dihydrolipoamide + CoA  (cytosol)
   Genes: sucB

5. (S)-2-methylbutanoyl-CoA:enzyme N6-(dihydrolipoyl)lysine S-(2-methylbutanoyl)transferase, EC 2.3.1.168
   2-methylbutanoyl-CoA(4-) + dihydrolipoamide ⇌ S-(2-Methylbutanoyl)-dihydrolipoamide + CoA  (cytosol)
   Genes: sucB

6. acyl-CoA dehydrogenase (Isobutiryl-CoA), EC 1.3.8.1
   2 isobutyryl-CoA(4-) + O2 → 2 2-Methylprop-2-enoyl-CoA + 2 H2O  (cytosol)
   Genes: HMPREF0299_RS01680

7. dihydroxy-acid dehydratase (2,3-dihydroxy-3-methylbutanoate), EC 4.2.1.9
   (R)-2,3-Dihydroxy-3-methylbutanoate → 3-methyl-2-oxobutanoate + H2O  (cytosol)
   Genes: ilvD

8. 3-methyl-2-oxobutanoate synthase, EC 2.3.3.13, 4.1.3.12
   3-Carboxy-3-hydroxy-4-methylpentanoate + CoA + H+ ⇌ 3-methyl-2-oxobutanoate + Acetyl-CoA + H2O  (cytosol)
   Genes: leuA

9. Valine Transaminase, EC 2.6.1.42, 2.6.1.6
   2-Oxoglutarate + L-valine ⇌ 3-methyl-2-oxobutanoate + L-glutamate  (cytosol)
   Genes: HMPREF0299_RS07755

10. Valine-pyruvate aminotransferase, reversible, EC 2.6.1.66
   Pyruvate + L-valine ⇌ 3-methyl-2-oxobutanoate + L-alanine  (cytosol)
   Genes: HMPREF0299_RS04700

11. Isoleucine Transaminase, EC 2.6.1.42
   2-Oxoglutarate + L-isoleucine ⇌ 3-methyl-2-oxopentanoate + L-glutamate  (cytosol)
   Genes: HMPREF0299_RS07755

12. 2-oxoisovalerate dehydrogenase (acylating; 3-methyl-2-oxopentanoate), EC 1.2.1.25
   3-methyl-2-oxopentanoate + CoA + NAD+ → 2-methylbutanoyl-CoA(4-) + CO2 + NADH  (cytosol)

13. (S)-2-methylbutanoyl-CoA:oxygen 2,3-oxidoreductase, EC 1.3.8.1
   2 2-methylbutanoyl-CoA(4-) + O2 → 2 2-methylcrotonoyl-CoA(4-) + 2 H2O  (cytosol)
   Genes: HMPREF0299_RS01680

14. Leucine Transaminase, EC 2.6.1.42, 2.6.1.6, 2.6.1.67
   2-Oxoglutarate + L-leucine ⇌ 4-methyl-2-oxopentanoate + L-glutamate  (cytosol)
   Genes: HMPREF0299_RS07755

15. Dihydroxy-acid dehydratase (2,3-dihydroxy-3-methylpentanoate), EC 4.2.1.9
   (R)-2,3-Dihydroxy-3-methylpentanoate → 3-methyl-2-oxopentanoate + H2O  (cytosol)
   Genes: ilvD

16. 2-methylpropanoyl-coa[c]:enzyme N6-(dihydrolipoyl)lysine, EC 2.3.1.168
   dihydrolipoamide + isobutyryl-CoA(4-) ⇌ S-(2-Methylpropanoyl)-dihydrolipoamide + CoA  (cytosol)
   Genes: sucB

17. 3-isopropylmalate dehydrogenase (EC 1.1.1.85)
   3-Carboxy-2-hydroxy-4-methylpentanoate + NAD+ ⇌ 3-Carboxy-4-methyl-2-oxopentanoate + H+ + NADH  (cytosol)
   Genes: HMPREF0299_RS10655

18. 3-isopropylmalate dehydratase, EC 4.2.1.33
   3-Carboxy-2-hydroxy-4-methylpentanoate ⇌ 2-Isopropylmaleate + H2O  (cytosol)
   Genes: leuD or leuC or (leuC and leuD)

19. 2-isopropylmalate hydratase, EC 4.2.1.33
   2-Isopropylmaleate + H2O ⇌ 3-Carboxy-3-hydroxy-4-methylpentanoate  (cytosol)
   Genes: leuD or leuC or (leuC and leuD)

20. ketol-acid reductoisomerase (2,3-dihydroxy-3-methylbutanoate), EC 1.1.1.86
   (R)-2,3-Dihydroxy-3-methylbutanoate + NADP+ ⇌ (S)-2-Acetolactate + H+ + NADPH  (cytosol)
   Genes: ilvC

21. 2-Acetolactate pyruvate-lyase (carboxylating), EC 2.2.1.6
   (S)-2-Acetolactate + Thiamine diphosphate ⇌ Hydroxy ethyl Thiamin diphosphate + Pyruvate  (cytosol)
   Genes: ilvN and HMPREF0299_RS10710

22. (S)-2-Aceto-2-hydroxybutanoate pyruvate-lyase (carboxylating), EC 2.2.1.6
   2-Oxobutanoate + Hydroxy ethyl Thiamin diphosphate ⇌ (S)-2-Aceto-2-hydroxybutanoate + Thiamine diphosphate  (cytosol)
   Genes: HMPREF0299_RS10710 and ilvN

23. pyruvatethiamin diphosphate acetaldehydetransferase, EC 2.2.1.6
   H+ + Pyruvate + Thiamine diphosphate → CO2 + Hydroxy ethyl Thiamin diphosphate  (cytosol)
   Genes: (ilvN and HMPREF0299_RS10710) or aceE

24. Lipoamide synthase, EC 1.2.4.1
   S-Acetyldihydrolipoamide + Thiamine diphosphate → Hydroxy ethyl Thiamin diphosphate + lipoamide  (cytosol)
   Genes: aceE

25. (S)-2-Acetolactate isomerase, EC 5.4.99.3, 1.1.1.86
   (S)-2-Acetolactate ⇌ 2-Oxo-3-hydroxyisovalerate  (cytosol)
   Genes: ilvC

26. ketol-acid reductoisomerase (2,3-dihydroxy-3-methylbutanoate), EC 1.1.1.86
   (R)-2,3-Dihydroxy-3-methylbutanoate + NADP+ ⇌ 2-Oxo-3-hydroxyisovalerate + H+ + NADPH  (cytosol)
   Genes: ilvC

Genes: ilvC, sucB, HMPREF0299_RS12100, leuA, HMPREF0299_RS10710, ilvN, aceE, HMPREF0299_RS01680, ilvD, HMPREF0299_RS07755, HMPREF0299_RS10655, leuD, leuC, HMPREF0299_RS04700

Subsystem: Valine, leucine, and isoleucine metabolism